Organism: Homo sapiens
Category: Metabolite Pathway / Metabolic

## Description
A triglyceride (TG, triacylglycerol, TAG, or triacylglyceride) is an ester derived from glycerol and three fatty acids. Triglycerides are the main constituents of body fat in humans and other animals, as well as vegetable fat. They are also present in the blood to enable the bidirectional transference of adipose fat and blood glucose from the liver, and are a major component of human skin oils. (Wikipedia) De novo biosynthesis of triglycerides is also known as the phosphatidic acid pathway, and it is mainly associated with the liver and adipose tissue. All membrane-localized enzymes are coloured dark green in the image. First, dihydroxyacetone phosphate (or glycerone phosphate) from glycolysis is used by the cytosolic enzyme glycerol-3-phosphate dehydrogenase [NAD(+)] to synthesize sn-glycerol 3-phosphate. Second, the mitochondrial outer membrane enzyme glycerol-3-phosphate acyltransferase esterifies an acyl-group to the sn-1 position of sn-glycerol 3-phosphate to form 1-acyl-sn-glycerol 3-phosphate (lysophosphatidic acid or LPA). The next three steps are localized to the endoplasmic reticulum membrane. The enzyme 1-acyl-sn-glycerol-3-phosphate acyltransferase converts LPA into phosphatidic acid (1,2-diacyl-sn-glycerol 3-phosphate) by esterifying an acyl-group to the sn-2 position of the glycerol backbone. Next, magnesium-dependent phosphatidate phosphatase catalyzes the conversion of phosphatidic acid into diacylglycerol. Last, the enzyme diacylglycerol O-acyltransferase synthesizes triacylglycerol from diacylglycerol and a fatty acyl-CoA.

## Reactions
1. NADH + Dihydroxyacetone phosphate + Hydrogen Ion => NAD + Glycerol 3-phosphate; catalyst: Glycerol-3-phosphate dehydrogenase [NAD(+)], cytoplasmic (GPD1)
2. Eicosanoyl-CoA + Glycerol 3-phosphate => Coenzyme A + LPA(20:0/0:0); catalyst: Glycerol-3-phosphate acyltransferase 1, mitochondrial (GPAM)
3. Tetracosanoyl-CoA + LPA(20:0/0:0) => Coenzyme A + PA(20:0/24:0); catalyst: 1-acyl-sn-glycerol-3-phosphate acyltransferase alpha (AGPAT1)
4. Water + PA(20:0/24:0) => DG(20:0/24:0/0:0) + Phosphate; catalyst: Phosphatidate phosphatase LPIN1 (LPIN1)
5. DG(20:0/24:0/0:0) + Docosahexaenoyl-CoA => Coenzyme A + TG(20:0/24:0/22:6(4Z,7Z,10Z,13Z,16Z,19Z)); catalyst: Diacylglycerol O-acyltransferase 1 (DGAT1)

## Linked pathways
Glycolysis via Dihydroxyacetone phosphate

## Proteins
Glycerol-3-phosphate acyltransferase 1, mitochondrial (GPAM, Q9HCL2); Glycerol-3-phosphate dehydrogenase [NAD(+)], cytoplasmic (GPD1, P21695); 1-acyl-sn-glycerol-3-phosphate acyltransferase alpha (AGPAT1, Q99943); Diacylglycerol O-acyltransferase 1 (DGAT1, O75907); Phosphatidate phosphatase LPIN1 (LPIN1, Q14693)

## Metabolites
Coenzyme A; DG(20:0/24:0/0:0); Dihydroxyacetone phosphate; Docosahexaenoyl-CoA; Eicosanoyl-CoA; Glycerol 3-phosphate; Hydrogen Ion; LPA(20:0/0:0); NAD; NADH; PA(20:0/24:0); Phosphate; TG(20:0/24:0/22:6(4Z,7Z,10Z,13Z,16Z,19Z)); Tetracosanoyl-CoA; Water

## References
PMID 18238778, PMID 21873652, PMID 16214399, PMID 8944226, PMID 24549054, PMID 7772607, PMID 14702039, PMID 17974005

Pathway: De Novo Triacylglycerol Biosynthesis TG(20:0/24:0/22:6(4Z,7Z,10Z,13Z,16Z,19Z)) (SMP0019020, PW019895)